Vitamin B6 metabolism in Pyrococcus yayanosii (strain CH1 / JCM 16557)
Subsystem of Path2Models BMID000000140707, a genome-scale metabolic model of Pyrococcus yayanosii (strain CH1 / JCM 16557). It holds 2 reactions and 3 genes.
The model assigns no subsystems; reactions are grouped by the KEGG pathway of their KEGG reaction, so a group may be only a fragment of its pathway. Arrows are two-way because the pipeline did not curate directions.

1. Pyridoxal 5-phosphate synthase (MNXR60414_i), EC 4.3.3.6
   H(+) + pyridoxal 5'-phosphate + 3 H2O + L-glutamate + phosphate ⇌ D-ribulose 5-phosphate(2-) + L-glutamine zwitterion + D-glyceraldehyde 3-phosphate  (intracellular)
   Genes: pdxT [PYCH_10790] or pdxS [PYCH_10800]

2. O-Phospho-4-hydroxy-L-threonine phospho-lyase (adding water) (MNXR239_i), EC 4.2.3.1
   H2O + 4-(phosphonooxy)-L-threonine ⇌ 4-hydroxy-L-threonine + phosphate  (intracellular)
   Genes: PYCH_RS03550 [PYCH_07240]